C_beijerinckii_791 (DriesClose/Validation-PaRMMoSaHN): alkane oxidation
Organism: an organism or community that the file does not name
23 reactions and 5 genes.

1. 2,5-dioxopentanoate:NADP+ 5-oxidoreductase, EC 1.2.1.26
   H2O + NADP + 2,5-Dioxopentanoate <-> 2 H+ + 2-Oxoglutarate + NADPH  (cytosol)
   Genes: HFBJIN_04055 or HFBJIN_10130 or HFBJIN_11770 or HFBJIN_13430 or HFBJIN_25270
   KEGG R00264; MetaNetX MNXR106443

2. Acetaldehyde:NAD+ oxidoreductase, EC 1.2.1.5
   H2O + NAD + Acetaldehyde -> 2 H+ + NADH + Acetate  (cytosol)
   Genes: HFBJIN_04055 or HFBJIN_10130 or HFBJIN_11770 or HFBJIN_13430 or HFBJIN_25270
   KEGG R00710; MetaNetX MNXR95749

3. 3-aminopropanal:NAD+ oxidoreductase, EC 1.2.1.5
   2 H+ + NADH + beta-Alanine <-> H2O + NAD + 3-Aminopropanal  (cytosol)
   Genes: HFBJIN_04055 or HFBJIN_10130 or HFBJIN_11770 or HFBJIN_13430 or HFBJIN_25270
   KEGG R00904; MetaNetX MNXR95748

4. D-Glyceraldehyde:NAD+ oxidoreductase, EC 1.2.1.3, 1.1.1.70
   H2O + NAD + D-Glyceraldehyde -> 2 H+ + NADH + Glycerate  (cytosol)
   Genes: HFBJIN_04055 or HFBJIN_10130 or HFBJIN_11770 or HFBJIN_13430 or HFBJIN_25270
   KEGG R01752; MetaNetX MNXR100310

5. 4-Aminobutyraldehyde:NAD+ oxidoreductase, EC 1.2.1.3, 1.1.1.70
   H2O + NADP + 4-Aminobutanal -> 2 H+ + NADPH + GABA  (cytosol)
   Genes: HFBJIN_04055 or HFBJIN_10130 or HFBJIN_11770 or HFBJIN_13430 or HFBJIN_25270
   KEGG R01986; MetaNetX MNXR94991

6. 4-aminobutanal:NAD+ 1-oxidoreductase, EC 1.2.1.19, 1.5.1.35
   H2O + NAD + 4-Aminobutanal -> 2 H+ + NADH + GABA  (cytosol)
   Genes: HFBJIN_04055 or HFBJIN_10130 or HFBJIN_11770 or HFBJIN_13430 or HFBJIN_25270
   KEGG R02549; MetaNetX MNXR95191

7. Indole-3-acetaldehyde:NAD+ oxidoreductase, EC 1.2.1.3, 1.1.1.70
   H2O + NAD + Indoleacetaldehyde <-> 2 H+ + NADH + Indoleacetate  (cytosol)
   Genes: HFBJIN_04055 or HFBJIN_10130 or HFBJIN_11770 or HFBJIN_13430 or HFBJIN_25270
   KEGG R02678; MetaNetX MNXR95744

8. 2-Propyn-1-al:NAD+ oxidoreductase, EC 1.2.1.3, 1.1.1.70
   H2O + NAD + 2-Propyn-1-al <-> 2 H+ + NADH + Propynoate  (cytosol)
   Genes: HFBJIN_04055 or HFBJIN_10130 or HFBJIN_11770 or HFBJIN_13430 or HFBJIN_25270
   KEGG R02940; MetaNetX MNXR107839

9. D-Glucuronolactone:NAD+ oxidoreductase, EC 1.2.1.3, 1.1.1.70
   2 H2O + NAD + Glucurone -> 3 H+ + NADH + D-Glucarate  (cytosol)
   Genes: HFBJIN_04055 or HFBJIN_10130 or HFBJIN_11770 or HFBJIN_13430 or HFBJIN_25270
   KEGG R02957; MetaNetX MNXR95753

10. 4-Trimethylammoniobutanal:NAD+ 1-oxidoreductase, EC 1.2.1.47
   H2O + NAD + 4-Trimethylammoniobutanal <-> 2 H+ + NADH + gamma-butyrobetaine  (cytosol)
   Genes: HFBJIN_04055 or HFBJIN_10130 or HFBJIN_11770 or HFBJIN_13430 or HFBJIN_25270
   KEGG R03283; MetaNetX MNXR108074

11. 3,4-Dihydroxyphenylacetaldehyde:NAD+ oxidoreductase, EC 1.2.1.29
   H2O + NAD + Protocatechuatealdehyde <-> 2 H+ + NADH + Homoprotocatechuate  (cytosol)
   Genes: HFBJIN_04055 or HFBJIN_10130 or HFBJIN_11770 or HFBJIN_13430 or HFBJIN_25270
   KEGG R03300; MetaNetX MNXR94831

12. (S)-Methylmalonate semialdehyde:NAD+ oxidoreductase, EC 1.2.1.3, 1.1.1.70
   H2O + NAD + 3-Oxo-2-methylpropanoate <-> 2 H+ + NADH + Methylmalonate  (cytosol)
   Genes: HFBJIN_04055 or HFBJIN_10130 or HFBJIN_11770 or HFBJIN_13430 or HFBJIN_25270

13. Imidazole acetaldehyde:NAD+ oxidoreductase, EC 1.2.1.3, 1.1.1.70
   H2O + NAD + Imidazole acetaldehyde <-> 2 H+ + NADH + 4-Imidazoleacetate  (cytosol)
   Genes: HFBJIN_04055 or HFBJIN_10130 or HFBJIN_11770 or HFBJIN_13430 or HFBJIN_25270
   KEGG R04065; MetaNetX MNXR95745

14. 3alpha,7alpha-Dihydroxy-5beta-cholestan-26-al:NAD+ oxidoreductase, EC 1.2.1.3, 1.1.1.70
   H2O + NAD + 3alpha,7alpha-Dihydroxy-5beta-cholestan-26-al <-> 2 H+ + NADH + 3alpha,7alpha-Dihydroxy-5beta-cholestanate  (cytosol)
   Genes: HFBJIN_04055 or HFBJIN_10130 or HFBJIN_11770 or HFBJIN_13430 or HFBJIN_25270
   KEGG R04506; MetaNetX MNXR108934

15. 3,4-Dihydroxymandelaldehyde:NAD+ oxidoreductase, EC 1.2.1.5
   H2O + NAD + 3,4-Dihydroxymandelaldehyde <-> 2 H+ + NADH + Dihydroxymandelic acid  (cytosol)
   Genes: HFBJIN_04055 or HFBJIN_10130 or HFBJIN_11770 or HFBJIN_13430 or HFBJIN_25270
   KEGG R04882; MetaNetX MNXR109188

16. 3-Methoxy-4-hydroxyphenylglycolaldehyde:NAD+ oxidoreductase, EC 1.2.1.5
   H2O + NAD + 3-Methoxy-4-hydroxyphenylglycolaldehyde <-> 2 H+ + NADH + Vanillylmandelic acid  (cytosol)
   Genes: HFBJIN_04055 or HFBJIN_10130 or HFBJIN_11770 or HFBJIN_13430 or HFBJIN_25270
   KEGG R04891; MetaNetX MNXR109196

17. 5-Hydroxyindoleacetaldehyde:NAD+ oxidoreductase, EC 1.2.1.3, 1.1.1.70
   H2O + NAD + 5-Hydroxyindoleacetaldehyde <-> 2 H+ + NADH + 5-Hydroxyindoleacetate  (cytosol)
   Genes: HFBJIN_04055 or HFBJIN_10130 or HFBJIN_11770 or HFBJIN_13430 or HFBJIN_25270
   KEGG R04903; MetaNetX MNXR109205

18. N4-Acetylaminobutanal:NAD+ oxidoreductase, EC 1.2.1.3, 1.1.1.70
   H2O + NAD + N4-Acetylaminobutanal <-> 2 H+ + NADH + 4-Acetamidobutanoate  (cytosol)
   Genes: HFBJIN_04055 or HFBJIN_10130 or HFBJIN_11770 or HFBJIN_13430 or HFBJIN_25270
   KEGG R05050; MetaNetX MNXR101805

19. Chloroacetaldehyde:NAD+ oxidoreductase, EC 1.2.1.3, 1.1.1.70
   H2O + NAD + 2-Chloroethanal <-> 2 H+ + NADH + Chloroacetic acid  (cytosol)
   Genes: HFBJIN_04055 or HFBJIN_10130 or HFBJIN_11770 or HFBJIN_13430 or HFBJIN_25270
   KEGG R05286; MetaNetX MNXR109457

20. Aldehyde:NAD+ oxidoreductase, EC 1.2.1.3, 1.1.1.70
   H2O + NAD + Perillaldehyde <-> 2 H+ + NADH + Perillic acid  (cytosol)
   Genes: HFBJIN_04055 or HFBJIN_10130 or HFBJIN_11770 or HFBJIN_13430 or HFBJIN_25270
   KEGG R06366; MetaNetX MNXR110183

21. 1-octanal dehydrogenase (NAD+), EC 1.2.1.3, 1.1.1.70
   H2O + NAD + octanal <-> 2 H+ + NADH + octanoate  (cytosol)
   Genes: HFBJIN_04055 or HFBJIN_10130 or HFBJIN_11770 or HFBJIN_13430 or HFBJIN_25270
   MetaNetX MNXR95760

22. fatty aldehyde dehydrogenase, EC 1.2.1.3, 1.1.1.70
   H2O + NAD + 1-Octanal <-> 2 H+ + NADH + octanoate  (cytosol)
   Genes: HFBJIN_04055 or HFBJIN_10130 or HFBJIN_11770 or HFBJIN_13430 or HFBJIN_25270

23. 3-Butyn-1-al:NAD+ oxidoreductase, EC 1.2.1.3, 1.1.1.70
   H2O + NAD + 3-Butyn-1-al <-> 2 H+ + NADH + 3-Butynoate  (cytosol)
   Genes: HFBJIN_04055 or HFBJIN_10130 or HFBJIN_11770 or HFBJIN_13430 or HFBJIN_25270